Pathway: Xylene degradation - Rhodococcus pyridinivorans TG9
KEGG pathway rby00622
Organism: Rhodococcus pyridinivorans TG9 (Prokaryotes > Bacteria > Actinomycetota > Rhodococcus)
Derived from the reference map by orthology, which does not show that the pathway is active here.
Class: Metabolism > Xenobiotics biodegradation and metabolism

Benzoate degradation, benzoate => catechol / methylbenzoate => methylcatechol (module M00551, complete in this genome)
1. Benzoate => (1R,6S)-1,6-Dihydroxycyclohexa-2,4-diene-1-carboxylate. Benzoate + NADH + H+ + Oxygen <=> (1R,6S)-1,6-Dihydroxycyclohexa-2,4-diene-1-carboxylate + NAD+ (R05621, EC 1.14.12.10). Catalysed by benzoate/toluate 1,2-dioxygenase subunit alpha: benA (CEJ39_00965); benzoate/toluate 1,2-dioxygenase subunit beta: benB (CEJ39_00970); benzoate/toluate 1,2-dioxygenase reductase component: CEJ39_00975.
2. (1R,6S)-1,6-Dihydroxycyclohexa-2,4-diene-1-carboxylate => Catechol. (1R,6S)-1,6-Dihydroxycyclohexa-2,4-diene-1-carboxylate + NAD+ <=> Catechol + NADH + CO2 + H+ (R00813, EC 1.3.1.25). Catalysed by dihydroxycyclohexadiene carboxylate dehydrogenase: benD (CEJ39_00980).
3. New starting compound: Toluate => cis-1,2-Dihydroxy-4-methylcyclohexa-3,5-diene-1-carboxylate. Toluate + Oxygen + NADH + H+ <=> cis-1,2-Dihydroxy-4-methylcyclohexa-3,5-diene-1-carboxylate + NAD+ (R05290, EC 1.14.12.-). Catalysed by benzoate/toluate 1,2-dioxygenase subunit alpha: benA; benzoate/toluate 1,2-dioxygenase subunit beta: benB; benzoate/toluate 1,2-dioxygenase reductase component: CEJ39_00975.
4. cis-1,2-Dihydroxy-4-methylcyclohexa-3,5-diene-1-carboxylate => 4-Methylcatechol. cis-1,2-Dihydroxy-4-methylcyclohexa-3,5-diene-1-carboxylate + NAD+ <=> 4-Methylcatechol + CO2 + NADH + H+ (R05292, EC 1.3.1.67). Catalysed by dihydroxycyclohexadiene carboxylate dehydrogenase: benD.
5. New starting compound: o-Toluate => 1,2-Dihydroxy-6-methylcyclohexa-3,5-dienecarboxylate. o-Toluate + Oxygen + NADH + H+ <=> 1,2-Dihydroxy-6-methylcyclohexa-3,5-dienecarboxylate + NAD+ (R05428, EC 1.14.12.-). Catalysed by benzoate/toluate 1,2-dioxygenase subunit alpha: benA; benzoate/toluate 1,2-dioxygenase subunit beta: benB; benzoate/toluate 1,2-dioxygenase reductase component: CEJ39_00975.
6. 1,2-Dihydroxy-6-methylcyclohexa-3,5-dienecarboxylate => 2,3-Dihydroxytoluene. 1,2-Dihydroxy-6-methylcyclohexa-3,5-dienecarboxylate + NAD+ <=> 2,3-Dihydroxytoluene + NADH + CO2 + H+ (R05314, EC 1.3.1.68). Catalysed by dihydroxycyclohexadiene carboxylate dehydrogenase: benD.
7. New starting compound: m-Methylbenzoate => 1,6-Dihydroxy-5-methylcyclohexa-2,4-dienecarboxylate. m-Methylbenzoate + NADH + Oxygen + H+ <=> 1,6-Dihydroxy-5-methylcyclohexa-2,4-dienecarboxylate + NAD+ (R05665, EC 1.14.12.-). Catalysed by benzoate/toluate 1,2-dioxygenase subunit alpha: benA; benzoate/toluate 1,2-dioxygenase subunit beta: benB; benzoate/toluate 1,2-dioxygenase reductase component: CEJ39_00975.
8. 1,6-Dihydroxy-5-methylcyclohexa-2,4-dienecarboxylate => 2,3-Dihydroxytoluene. 1,6-Dihydroxy-5-methylcyclohexa-2,4-dienecarboxylate + NAD+ <=> 2,3-Dihydroxytoluene + CO2 + NADH + H+ (R05309, EC 1.3.1.-). Catalysed by dihydroxycyclohexadiene carboxylate dehydrogenase: benD.

Further reactions
  p-Tolualdehyde => Toluate. p-Tolualdehyde + NADP+ + H2O <=> Toluate + NADPH + H+ (R05289, EC 1.2.1.28). Catalysed by benzaldehyde dehydrogenase (NAD): CEJ39_08620.
  2-Methylbenzaldehyde => o-Toluate. 2-Methylbenzaldehyde + NADP+ + H2O <=> o-Toluate + NADPH + H+ (R05663, EC 1.2.1.28). Catalysed by benzaldehyde dehydrogenase (NAD): CEJ39_08620.
  3-Methylbenzaldehyde => m-Methylbenzoate. 3-Methylbenzaldehyde + NADP+ + H2O <=> m-Methylbenzoate + NADPH + H+ (R05664, EC 1.2.1.28). Catalysed by benzaldehyde dehydrogenase (NAD): CEJ39_08620.
  2-Hydroxy-2,4-pentadienoate => 4-Hydroxy-2-oxopentanoate. 2-Hydroxy-2,4-pentadienoate + H2O <=> 4-Hydroxy-2-oxopentanoate (R02601, EC 4.2.1.80). Catalysed by 2-keto-4-pentenoate hydratase: CEJ39_00070, CEJ39_02120.
  4-Hydroxy-2-oxopentanoate => Pyruvate + Acetaldehyde. Acetaldehyde + Pyruvate <=> 4-Hydroxy-2-oxopentanoate (R00750, EC 4.1.3.39). Catalysed by 4-hydroxy 2-oxovalerate aldolase: dmpG (CEJ39_23375), dmpG (CEJ39_02110).
  Acetaldehyde <=> Acetyl-CoA. Acetaldehyde + CoA + NAD+ <=> Acetyl-CoA + NADH + H+ (R00228, EC 1.2.1.10). Catalysed by acetaldehyde dehydrogenase: CEJ39_23370, CEJ39_02115.
  2-Hydroxy-5-methyl-cis,cis-muconic semialdehyde => 2-Hydroxy-5-methyl-cis,cis-muconate. 2-Hydroxy-5-methyl-cis,cis-muconic semialdehyde + NAD+ + H2O <=> 2-Hydroxy-5-methyl-cis,cis-muconate + NADH + H+ (R05353, EC 1.2.1.85). Catalysed by aminomuconate-semialdehyde/2-hydroxymuconate-6-semialdehyde dehydrogenase: CEJ39_23380.
  2-Hydroxy-5-methyl-cis,cis-muconate <=> 2-Oxo-5-methyl-cis-muconate (R05389, EC 5.3.2.6). Catalysed by 4-oxalocrotonate tautomerase: CEJ39_00060, CEJ39_16015.
  2-Oxo-5-methyl-cis-muconate => 2-Hydroxy-cis-hex-2,4-dienoate. 2-Oxo-5-methyl-cis-muconate <=> 2-Hydroxy-cis-hex-2,4-dienoate + CO2 (R05374, EC 4.1.1.77). Catalysed by 2-oxo-3-hexenedioate decarboxylase: CEJ39_00065.
  Toluate => cis-1,2-Dihydroxy-4-methylcyclohexa-3,5-diene-1-carboxylate. Toluate + Oxygen + NADPH + H+ <=> cis-1,2-Dihydroxy-4-methylcyclohexa-3,5-diene-1-carboxylate + NADP+ (R05291, EC 1.14.12.-). Catalysed by benzoate/toluate 1,2-dioxygenase subunit alpha: benA; benzoate/toluate 1,2-dioxygenase subunit beta: benB; benzoate/toluate 1,2-dioxygenase reductase component: CEJ39_00975.
  cis-1,2-Dihydroxy-4-methylcyclohexa-3,5-diene-1-carboxylate => 4-Methylcatechol. cis-1,2-Dihydroxy-4-methylcyclohexa-3,5-diene-1-carboxylate + NADP+ <=> 4-Methylcatechol + CO2 + NADPH + H+ (R05293, EC 1.3.1.67). Catalysed by dihydroxycyclohexadiene carboxylate dehydrogenase: benD.

Modules complete in this genome
  Benzoate degradation, benzoate => catechol / methylbenzoate => methylcatechol (M00551)
